One carbon pool by folate in Ruminococcaceae bacterium CPB6
Subsystem of 1572656.0 (lanl/friendlyNets), a genome-scale metabolic model of Ruminococcaceae bacterium CPB6. It holds 9 reactions and 6 genes.
The model file names no subsystems; reactions are grouped by the subsystem or pathway that their identifiers have in BiGG, VMH, KEGG or MetaCyc, so a group may be only a fragment of its pathway.

1. 5-methyltetrahydrofolate:NADP+ oxidoreductase (rxn00910_c0), EC 1.5.1.20
   5-Methyltetrahydrofolate + NADP ⇌ 5-10-Methylenetetrahydrofolate + NADPH + H+  (cytosol)
   Genes: WP_086035482.1

2. 5,10-methylenetetrahydrofolate:NADP+ oxidoreductase (rxn00907_c0), EC 1.5.1.5
   NADP + 5-10-Methylenetetrahydrofolate ⇌ 5-10-Methenyltetrahydrofolate + NADPH  (cytosol)
   Genes: WP_086035890.1

3. 5,10-Methenyltetrahydrofolate 5-hydrolase(decyclizing) (rxn01211_c0), EC 3.5.4.9
   H2O + 5-10-Methenyltetrahydrofolate ⇌ H+ + 10-Formyltetrahydrofolate  (cytosol)
   Genes: WP_086035890.1

4. rxn03005 (rxn03005_c0), EC 2.1.2.2
   N-Formyl-GAR + 2 H+ + Tetrahydrofolate ⇌ GAR + H2O + 5-10-Methenyltetrahydrofolate  (cytosol)
   Genes: WP_086036443.1

5. S-Aminomethyldihydrolipoylprotein:(6S)-tetrahydrofolate aminomethyltransferase (ammonia-forming) (rxn01652_c0), EC 2.1.2.10
   H2O + 5-10-Methenyltetrahydrofolate ⇌ H+ + 5-Formyltetrahydrofolate  (cytosol)
   Genes: WP_086035546.1

6. 5-Formyltetrahydrofolate cyclo-ligase (ADP-forming) (rxn01653_c0), EC 6.3.3.2
   5-Formyltetrahydrofolate + ATP → ADP + Phosphate + 5-10-Methenyltetrahydrofolate  (cytosol)
   Genes: WP_086035323.1

7. Dihydrofolate:NADP+ oxidoreductase (rxn01602_c0), EC 1.5.1.3
   Folate + NADPH + H+ → NADP + Dihydrofolate  (cytosol)

8. 5,6,7,8-Tetrahydrofolate:NADP+ oxidoreductase (rxn00686_c0), EC 1.5.1.3
   NADPH + H+ + Dihydrofolate → NADP + Tetrahydrofolate  (cytosol)

9. Formate:tetrahydrofolate ligase (ADP-forming) (rxn00690_c0), EC 6.3.4.3
   ATP + Formate + Tetrahydrofolate → ADP + Phosphate + 10-Formyltetrahydrofolate  (cytosol)
   Genes: WP_086035420.1